One subsystem of AGORA2 Escherichia coli O104 H4 str GOS2, a genome-scale metabolic model of Escherichia coli O104 H4 str GOS2, version 2.01: 3 reactions and 4 genes.

1. 2-Isopentenyl-diphosphate:ATP delta2-isopentenyltransferase
   ATP + Dimethylallyl diphosphate + proton <=> Isopentenyladenosine-5-triphosphate + Diphosphate  (cytosol)
   Genes: IQC_RS0115835 or WP_000259027.1 or WP_000764731.1

2. O-Acetyl-L-serine acetate-lyase (adding N6-substituted adenine)
   O-Acetyl-L-serine + trans-Zeatin <=> Acetate + proton + Lupinate  (cytosol)
   Genes: WP_001082240.1

3. 2-Isopentenyl-diphosphate:ADP delta2-isopentenyltransferase
   ADP + Dimethylallyl diphosphate + proton <=> Isopnetenyladenosine-5-diphosphate + Diphosphate  (cytosol)
   Genes: IQC_RS0115835 or WP_000259027.1 or WP_000764731.1

Subsystem: Zeatin biosynthesis